AGORA2 Enterococcus faecium E1321, a genome-scale metabolic model of Enterococcus faecium E1321: subsystems with one or two reactions

Benzoate degradation
1. 4-oxalocrotonate tautomerase (2HMCOXT), EC 5.3.2.6
   2-Hydroxymuconate <=> 4-Oxalocrotonate  (cytosol)
   Genes: OM1_RS19120
2. 4-carboxymuconolactone decarboxylase (CMLDC), EC 4.1.1.44
   2-Carboxy-2,5-dihydro-5-oxofuran-2-acetate + proton => 5-Oxo-4,5-dihydrofuran-2-acetate + Carbon dioxide  (cytosol)
   Genes: OM1_RS09515

Butanoate metabolism
1. acetolactate decarboxylase (ACLDC), EC 4.1.1.5
   (S)-2-Acetolactate + proton => (R)-Acetoin + Carbon dioxide  (cytosol)
   Genes: OM1_RS09655
2. acetoin dehydrogenase complex (ACTNDH), EC 2.3.1.190
   (R)-Acetoin + Coenzyme A + Nicotinamide adenine dinucleotide <=> Acetaldehyde + Acetyl-CoA + proton + Nicotinamide adenine dinucleotide - reduced  (cytosol)

Fatty acid oxidation
1. Acetyl Coenzyme A Acp Transacylase (ACOATA), EC 2.3.1.38
   acyl carrier protein + Acetyl-CoA <=> Acetyl-ACP + Coenzyme A  (cytosol)
   Genes: OM1_RS19010 and OM1_RS19030
2. Malonyl Coenzyme A-Acp Transacylase (MCOATA), EC 2.3.1.85
   acyl carrier protein + Malonyl-CoA <=> Coenzyme A + Malonyl-[acyl-carrier protein]  (cytosol)
   Genes: OM1_RS19020 or OM1_RS18325

Phosphonate and phosphinate metabolism
1. 2 aminoethylphosphonate pyruvate transaminase (AEPPT), EC 2.6.1.37
   (2-Aminoethyl)phosphonate + Pyruvate => L-alanine + Phosphonoacetaldehyde  (cytosol)
   Genes: OM1_RS09315

Ascorbate and aldarate metabolism
1. L-ascorbate 6-phosphate lactonase (ASCBPL), EC 3.1.1.-
   L-ascorbate-6-phosphate + Water => 3-keto-L-gulonate-6-phosphate + proton  (cytosol)
   Genes: OM1_RS06120

Biotin metabolism
1. biotin-carboxyl-carrier-protein:carbon-dioxide ligase (ADP-forming) (BTNCLi)
   Holocarboxylase (biotin covalent bound to Lys residue of apoC) + ATP + Bicarbonate => ADP + Carboxybiotin-carboxyl-carrier protein + proton + hydrogenphosphate  (cytosol)
   Genes: OM1_RS19045 and OM1_RS15410 and unknown gene and OM1_RS19035

Heme synthesis
1. Coproporphyrinogen Oxidase (O2 Required) (CPPPGO), EC 1.3.3.3
   Coproporphyrinogen III + 2 proton + O2 => 2 Carbon dioxide + 2 Water + Protoporphyrinogen IX  (cytosol)
   Genes: OM1_RS09130

Nucleotide sugar metabolism
1. Glucose-1-Phosphate Thymidylyltransferase (G1PTT), EC 2.7.7.24
   dTTP + D-Glucose 1-phosphate + proton => dTDP-glucose(2-) + Diphosphate  (cytosol)
   Genes: OM1_RS17610
2. DTDPglucose 4, 6-Dehydratase (TDPGDH), EC 4.2.1.46
   dTDP-glucose(2-) => dTDP-4-dehydro-6-deoxy-alpha-D-glucose(2-) + Water  (cytosol)
   Genes: OM1_RS17620

Urea cycle
1. L-Glutamate 5-Semialdehyde Dehydratase (Spontaneous) (G5SADs)
   L-Glutamate 5-semialdehyde => 1-Pyrroline-5-carboxylate + Water + proton  (cytosol)
2. ornithine carbamoyltransferase (OCBT), EC 2.1.3.3
   Carbamoyl phosphate + Ornithine <=> L-citrulline + proton + hydrogenphosphate  (cytosol)
   Genes: 1138930.3.684_21.peg

Heparan sulfate degradation
1. B-galactosidase (Lactulose) (GALASE_LACTL)
   Water + Lactulose => D-Fructose + D-Galactose  (cytosol)
   Genes: 1138930.3.580_14.peg or 1138930.3.581_13.peg

tRNA Charging
1. Glutamyl-tRNA synthetase (GLUTRS), EC 6.1.1.17
   ATP + L-glutamate + tRNA (Glu) => AMP + L-Glutamyl-tRNA(Glu) + Diphosphate  (cytosol)
   Genes: OM1_RS16145

Miscellaneous
1. Carboxylic Acid Dissociation (H2CO3D), EC 4.2.1.1
   Carbon dioxide + Water <=> proton + Bicarbonate  (cytosol)

Histidine metabolism
1. histidinol-phosphatase (HISTP), EC 3.1.3.15
   Water + L-Histidinol phosphate => L-Histidinol + hydrogenphosphate  (cytosol)
   Genes: 1138930.3.1250_11.peg

Selenoamino acid metabolism
1. Cystathionine Gamma-Lyase (HMR_7137), EC 4.4.1.1
   Water + selenomethionine <=> 2-Oxobutanoate + Methaneselenol + Ammonium  (cytosol)
   Genes: 1138930.3.1238.peg

Biosynthesis of siderophore group nonribosomal peptides
1. isochorismatase (ICHORT), EC 3.3.2.1
   Water + Isochorismate => 2,3-Dihydro-2,3-dihydroxybenzoate + Pyruvate  (cytosol)
   Genes: OM1_RS08530 or OM1_RS12420

Others
1. Malonate decarboxylase (MALDC), EC 4.1.1.89
   Malonate + proton => Acetate + Carbon dioxide  (cytosol)
   Genes: OM1_RS18320 and OM1_RS18310 and unknown genes and OM1_RS18305 and OM1_RS18315
2. Peptide-methionine thioredoxin-disulfide S-oxidoreductase (TRDOXOX)
   Water + Peptide-L-methionine + Oxidized thioredoxin <=> Peptide-L-methionine (R)-S-oxide + Reduced thioredoxin  (cytosol)
   Genes: OM1_RS13275

Aminophosphonate metabolism
1. phosphonoacetaldehyde hydrolase (PACTH), EC 3.11.1.1
   Water + Phosphonoacetaldehyde => Acetaldehyde + hydrogenphosphate  (cytosol)
   Genes: OM1_RS09325 or OM1_RS09320

Oxidative phosphorylation
1. Inorganic Diphosphatase (PPA), EC 3.6.1.1
   Water + Diphosphate => proton + 2 hydrogenphosphate  (cytosol)
   Genes: OM1_RS06725

Lipoate metabolism
1. RE1944 (RE1944C), EC 2.3.1.65
   ATP + Lipoate <=> lipoyl-AMP(1-) + Diphosphate  (cytosol)
   Genes: OM1_RS16940

Lipopolysaccharide biosynthesis
1. dTDP-4-dehydrorhamnose reductase, reversible (TDPDRRr), EC 1.1.1.133
   dTDP-4-dehydro-6-deoxy-L-mannose(2-) + proton + Nicotinamide adenine dinucleotide phosphate - reduced <=> dTDP-L-rhamnose + Nicotinamide adenine dinucleotide phosphate  (cytosol)
   Genes: OM1_RS17625

Sulfur metabolism
1. Thioredoxin reductase (EC 1.8.1.9) (TRDRr)
   proton + Nicotinamide adenine dinucleotide phosphate - reduced + Oxidized thioredoxin <=> Nicotinamide adenine dinucleotide phosphate + Reduced thioredoxin  (cytosol)
   Genes: OM1_RS14075 or OM1_RS10900

Unassigned
1. ATP:(R)-Glycerate 3-Phosphotransferase Ec:2.7.1.31 (r0339)
   ATP + D-glycerate => 3-Phospho-D-glycerate + ADP + proton  (cytosol)
   Genes: OM1_RS11905 or OM1_RS15485 or OM1_RS08760